One subsystem of AGORA 1.03 Plesiomonas shigelloides 302-73, a genome-scale metabolic model of Plesiomonas shigelloides 302-73: 21 reactions and 20 genes.

reaction | equation | compartment | EC | gene rule | PMID
L-aspartate oxidase | L-aspartate(1-) + H2O + O2 -> Hydrogen peroxide + Ammonium + Oxaloacetate | cytosol | 1.4.3.16, 1.4.3.2 | g.31988.CDS.2187 | -
L-aspartate oxidase | L-aspartate(1-) + Fumarate -> H+ + Iminoaspartate + Succinate | cytosol | 1.5.99 | - | -
quinolinate synthase | Dihydroxyacetone phosphate + Iminoaspartate -> 2 H2O + phosphate + quinolinate(2-) | cytosol | 2.5.1.72 | 1315976.3.peg.56 | -
Nicotinate-Nucleotide Diphosphorylase (Carboxylating) | 2 H+ + 5-Phospho-alpha-D-ribose 1-diphosphate + quinolinate(2-) -> CO2 + Nicotinate D-ribonucleotide + Diphosphate | cytosol | 2.4.2.19 | 1315976.3.peg.956 | -
Nicotinate-Nucleotide Adenylyltransferase | ATP + H+ + Nicotinate D-ribonucleotide -> Deamino-NAD+ + Diphosphate | cytosol | 2.7.7.1, 2.7.7.18 | 1315976.3.peg.2531 | -
NAD synthase (nh3) | ATP + Deamino-NAD+ + Ammonium -> AMP + H+ + NAD+ + Diphosphate | cytosol | 6.3.1.5, 6.3.5.1 | 1315976.3.peg.751 | -
NAD Synthase (Glutamine-Hydrolysing) | ATP + Deamino-NAD+ + L-glutamine + H2O -> AMP + L-glutamate(1-) + H+ + NAD+ + Diphosphate | cytosol | 6.3.5.1 | g.31988.CDS.713 | -
Nicotinate-nucleotide dimethylbenzimidazole phosphoribosyltransferase | 5,6-Dimethylbenzimidazole + Nicotinate D-ribonucleotide -> N1-(5-Phospho-alpha-D-ribosyl)-5,6-dimethylbenzimidazole + H+ + Nicotinate | cytosol | 2.4.2.21 | unknown gene | -
NAPRTase | H+ + Nicotinate + 5-Phospho-alpha-D-ribose 1-diphosphate -> Nicotinate D-ribonucleotide + Diphosphate | cytosol | 2.4.2.11 | g.31988.CDS.2070 | -
Nicotinate D-Ribonucleotide Phosphohydrolase | H2O + Nicotinate D-ribonucleotide -> Nicotinate D-ribonucleoside + phosphate | cytosol | 3.1.3.-, 3.1.3.5 | g.31988.CDS.1608 or g.31988.CDS.611 | -
nucleotide phosphatase | H+ + Nicotinate + alpha-D-Ribose 1-phosphate <-> Nicotinate D-ribonucleoside + phosphate | cytosol | 2.4.2.1 | g.31988.CDS.142 or g.31988.CDS.676 | -
L-aspartate oxidase | L-aspartate(1-) + O2 -> Hydrogen peroxide + H+ + Iminoaspartate | cytosol | 1.4.3.16 | g.31988.CDS.2187 | -
L-aspartate oxidase | L-aspartate(1-) + FMN -> Reduced FMN + H+ + Iminoaspartate | cytosol | - | 1315976.3.peg.2650 | -
NAD Kinase | ATP + NAD+ -> ADP + H+ + NADP+ | cytosol | 2.7.1.23 | g.31988.CDS.2029 | -
NAD kinase (dTTP) | dTTP + NAD+ -> dTDP + H+ + NADP+ | cytosol | 2.7.1.23 | g.31988.CDS.2029 | -
nicotinamide-nucleotide adenylyltransferase | ATP + H+ + NMN -> NAD+ + Diphosphate | cytosol | 2.7.7.1, 2.7.7.18 | g.31988.CDS.2463 | -
NMN phosphatase | ADP + H+ + NMN -> ATP + N-Ribosylnicotinamide | cytosol | - | g.31988.CDS.2353 | -
Purine-Nucleoside Phosphorylase | phosphate + N-Ribosylnicotinamide <-> H+ + Nicotinamide + alpha-D-Ribose 1-phosphate | cytosol | 2.4.2, 2.4.2.1 | (g.31988.CDS.142 or g.31988.CDS.676) or g.31988.CDS.2395 | -
nicotinamidase | H2O + Nicotinamide -> Nicotinate + Ammonium | cytosol | 3.5.1.19 | g.31988.CDS.1759 | -
NAD(P) transhydrogenase (B-specific) | NAD+ + NADPH <-> NADH + NADP+ | cytosol | - | g.31988.CDS.3261 or g.31988.CDS.1903 or g.31988.CDS.2517 | -
NAD(P) transhydrogenase | 2 H+ [extracellular space] + NADH [cytosol] + NADP+ [cytosol] -> 2 H+ [cytosol] + NAD+ [cytosol] + NADPH [cytosol] | several | 1.6.1.1 | (g.31988.CDS.1903 and g.31988.CDS.2517) or g.31988.CDS.3261 | -

Genes: g.31988.CDS.2187, 1315976.3.peg.2650, g.31988.CDS.2029, 1315976.3.peg.751, g.31988.CDS.713, g.31988.CDS.2070, g.31988.CDS.2463, g.31988.CDS.2353, g.31988.CDS.1759, 1315976.3.peg.2531, 1315976.3.peg.956, g.31988.CDS.142, g.31988.CDS.676, g.31988.CDS.1608, g.31988.CDS.611, g.31988.CDS.2395, 1315976.3.peg.56, g.31988.CDS.3261, g.31988.CDS.1903, g.31988.CDS.2517

Subsystem: NAD metabolism